Alcanivorax-pacificus (paromita98/RECONSTRUCTION-OF-GENOME-SCALE-METABOLIC-MODEL): guanine and guanosine salvage II
Organism: Isoalcanivorax pacificus
7 reactions.

1. AMP:diphosphate phospho-D-ribosyltransferase, EC 2.4.2.8
   PRPP + Adenine -> PPi + H+ + AMP  (cytosol)

2. IMP:diphosphate phospho-D-ribosyltransferase, EC 2.4.2.8
   PRPP + HYXN -> PPi + H+ + IMP  (cytosol)

3. GMP:diphosphate 5-phospho-alpha-D-ribosyltransferase, EC 2.4.2.8
   PRPP + Guanine -> PPi + H+ + GMP  (cytosol)

4. XMP:pyrophosphate phosphoribosyltransferase, EC 2.4.2.8
   PRPP + XAN -> PPi + H+ + XMP  (cytosol)

5. 6-thioinosine 5'-monophosphate:diphosphate phospho-D-ribosyltransferase, EC 2.4.2.8
   PRPP + Mercaptopurine <-> PPi + 6-Thioinosine 5'-monophosphate  (cytosol)

6. 6-methylthiopurine 5'-monophosphate ribonucleotide:diphosphate phospho-D-ribosyltransferase, EC 2.4.2.8
   PRPP + 6-Methylmercaptopurine -> PPi + 6-Methylthioinosine-5'-monophosphate  (cytosol)

7. 6-thioguanosine monophosphate:diphosphate phospho-D-ribosyltransferase, EC 2.4.2.8
   PRPP + Thioguanine <-> PPi + 6-Thioguanosine monophosphate  (cytosol)